# Biosynthesis of nucleotide sugars - Rathayibacter toxicus 70137
KEGG pathway rtx01250
Organism: Rathayibacter toxicus 70137 (Prokaryotes > Bacteria > Actinomycetota > Rathayibacter)
Genes are placed on KEGG's reference pathway by orthology. The organism may not use every step.
Class: Pathway map

UDP-MurNAc biosynthesis, Fru-6P => UDP-MurNAc (module M00995, complete in this genome)
Step 1: D-Fructose 6-phosphate => D-Glucosamine 6-phosphate. L-Glutamine + D-Fructose 6-phosphate <=> L-Glutamate + D-Glucosamine 6-phosphate (R00768, EC 2.6.1.16). Catalysed by glutamine---fructose-6-phosphate transaminase (isomerizing): TI83_02920.
Step 2: D-Glucosamine 6-phosphate => alpha-D-Glucosamine 1-phosphate. alpha-D-Glucosamine 1-phosphate <=> D-Glucosamine 6-phosphate (R02060, EC 5.4.2.10). Catalysed by phosphoglucosamine mutase: TI83_02910.
Step 3: alpha-D-Glucosamine 1-phosphate => N-Acetyl-alpha-D-glucosamine 1-phosphate. Acetyl-CoA + alpha-D-Glucosamine 1-phosphate <=> CoA + N-Acetyl-alpha-D-glucosamine 1-phosphate (R05332, EC 2.3.1.157). Catalysed by bifunctional UDP-N-acetylglucosamine pyrophosphorylase / glucosamine-1-phosphate N-acetyltransferase: glmU (TI83_03700).
Step 4: N-Acetyl-alpha-D-glucosamine 1-phosphate => UDP-N-acetyl-alpha-D-glucosamine. UTP + N-Acetyl-alpha-D-glucosamine 1-phosphate <=> Diphosphate + UDP-N-acetyl-alpha-D-glucosamine (R00416, EC 2.7.7.23). Catalysed by bifunctional UDP-N-acetylglucosamine pyrophosphorylase / glucosamine-1-phosphate N-acetyltransferase: glmU.
Step 5: UDP-N-acetyl-alpha-D-glucosamine => UDP-N-acetyl-3-(1-carboxyvinyl)-D-glucosamine. Phosphoenolpyruvate + UDP-N-acetyl-alpha-D-glucosamine <=> UDP-N-acetyl-3-(1-carboxyvinyl)-D-glucosamine + Orthophosphate (R00660, EC 2.5.1.7). Catalysed by UDP-N-acetylglucosamine 1-carboxyvinyltransferase: TI83_07605.
Step 6: UDP-N-acetyl-3-(1-carboxyvinyl)-D-glucosamine => UDP-N-acetylmuramate. UDP-N-acetylmuramate + NAD+ <=> UDP-N-acetyl-3-(1-carboxyvinyl)-D-glucosamine + NADH + H+ (R03191, EC 1.3.1.98). Catalysed by UDP-N-acetylmuramate dehydrogenase: TI83_09755. Alternatively: UDP-N-acetylmuramate + NADP+ <=> UDP-N-acetyl-3-(1-carboxyvinyl)-D-glucosamine + NADPH + H+ (R03192, EC 1.3.1.98). Catalysed by UDP-N-acetylmuramate dehydrogenase: TI83_09755.

UDP-Glc biosynthesis, Glc => UDP-Glc (module M00549, complete in this genome)
Step 1: alpha-D-Glucose => alpha-D-Glucose 6-phosphate. ATP + alpha-D-Glucose <=> ADP + alpha-D-Glucose 6-phosphate (R01786, EC 2.7.1.2). Catalysed by glucokinase: TI83_04925. Alternatively: Polyphosphate + alpha-D-Glucose <=> Polyphosphate + alpha-D-Glucose 6-phosphate (R02189, EC 2.7.1.63). Catalysed by polyphosphate glucokinase: TI83_06175.
Step 2: alpha-D-Glucose 6-phosphate => D-Glucose 1-phosphate. D-Glucose 1-phosphate <=> alpha-D-Glucose 6-phosphate (R00959, EC 5.4.2.2). Catalysed by phosphoglucomutase: TI83_02440.
Step 3: D-Glucose 1-phosphate => UDP-glucose. UTP + D-Glucose 1-phosphate <=> Diphosphate + UDP-glucose (R00289, EC 2.7.7.9). Catalysed by UTP--glucose-1-phosphate uridylyltransferase: TI83_03530.

dTDP-L-Rha biosynthesis, Glc-1P => dTDP-L-Rha (module M00793, complete in this genome)
Step 1: D-Glucose 1-phosphate => dTDP-glucose. dTTP + D-Glucose 1-phosphate <=> Diphosphate + dTDP-glucose (R02328, EC 2.7.7.24). Catalysed by glucose-1-phosphate thymidylyltransferase: TI83_08850.
Step 2: dTDP-glucose => dTDP-4-oxo-6-deoxy-D-glucose. dTDP-glucose <=> dTDP-4-oxo-6-deoxy-D-glucose + H2O (R06513, EC 4.2.1.46). Catalysed by dTDP-glucose 4,6-dehydratase: TI83_07990.
Step 3: dTDP-4-oxo-6-deoxy-D-glucose <=> dTDP-4-dehydro-beta-L-rhamnose (R06514, EC 5.1.3.13). Catalysed by dTDP-4-dehydrorhamnose 3,5-epimerase: TI83_08855.
Step 4: dTDP-4-dehydro-beta-L-rhamnose => dTDP-L-rhamnose. dTDP-L-rhamnose + NADP+ <=> dTDP-4-dehydro-beta-L-rhamnose + NADPH + H+ (R02777, EC 1.1.1.133). Catalysed by dTDP-4-dehydrorhamnose reductase: TI83_00540, TI83_08860.

GDP-Man biosynthesis, Fru-6P => GDP-Man (module M01000, complete in this genome)
Step 1: D-Fructose 6-phosphate <=> D-Mannose 6-phosphate. D-Mannose 6-phosphate <=> D-Fructose 6-phosphate (R00772, EC 5.3.1.8). Catalysed by mannose-6-phosphate isomerase: TI83_08765.
Step 2: D-Mannose 6-phosphate <=> D-Mannose 1-phosphate (R01818, EC 5.4.2.8). Catalysed by phosphomannomutase: TI83_08960.
Step 3: D-Mannose 1-phosphate => GDP-mannose. GTP + D-Mannose 1-phosphate <=> Diphosphate + GDP-mannose (R00885, EC 2.7.7.13). Catalysed by mannose-1-phosphate guanylyltransferase: TI83_09010.

ADP-LDmanHep biosynthesis, sedoheptulose-7P => ADP-LDmanHep (module M00064, partly present)
Step 1: Sedoheptulose 7-phosphate <=> D-glycero-beta-D-manno-Heptose 7-phosphate (R05645, EC 5.3.1.28). Catalysed by D-sedoheptulose 7-phosphate isomerase: TI83_04255.
Step 2: D-glycero-beta-D-manno-Heptose 7-phosphate => D-glycero-beta-D-manno-Heptose 1,7-bisphosphate. ATP + D-glycero-beta-D-manno-Heptose 7-phosphate <=> ADP + D-glycero-beta-D-manno-Heptose 1,7-bisphosphate (R05646, EC 2.7.1.167). Catalysed by D-beta-D-heptose 7-phosphate kinase / D-beta-D-heptose 1-phosphate adenosyltransferase: TI83_04215, TI83_04250.
Step 3: D-glycero-beta-D-manno-Heptose 1,7-bisphosphate => D-glycero-beta-D-manno-Heptose 1-phosphate. D-glycero-beta-D-manno-Heptose 1,7-bisphosphate + H2O <=> D-glycero-beta-D-manno-Heptose 1-phosphate + Orthophosphate (R05647, EC 3.1.3.82). Catalysed by D-glycero-D-manno-heptose 1,7-bisphosphate phosphatase: TI83_04275.
Step 4: D-glycero-beta-D-manno-Heptose 1-phosphate => ADP-D-glycero-beta-D-manno-heptose. ATP + D-glycero-beta-D-manno-Heptose 1-phosphate <=> Diphosphate + ADP-D-glycero-beta-D-manno-heptose (R05644, EC 2.7.7.70). Catalysed by D-beta-D-heptose 7-phosphate kinase / D-beta-D-heptose 1-phosphate adenosyltransferase: TI83_04215, TI83_04250.
Step 5: ADP-D-glycero-beta-D-manno-heptose => ADP-L-glycero-beta-D-manno-heptose. Reaction R05176. No gene is listed for this step.

GDP-DDmanHep biosynthesis, sedoheptulose-7P => GDP-DDmanHep (module M01028, partly present)
Step 1: Sedoheptulose 7-phosphate <=> D-glycero-alpha-D-manno-Heptose 7-phosphate (R09769, EC 5.3.1.28). Catalysed by D-sedoheptulose 7-phosphate isomerase: TI83_04255.
Step 2: D-glycero-alpha-D-manno-Heptose 7-phosphate => D-glycero-alpha-D-manno-Heptose 1,7-bisphosphate. Reaction R09770. No gene is listed for this step.
Step 3: D-glycero-alpha-D-manno-Heptose 1,7-bisphosphate => D-glycero-alpha-D-manno-Heptose 1-phosphate. D-glycero-alpha-D-manno-Heptose 1,7-bisphosphate + H2O <=> D-glycero-alpha-D-manno-Heptose 1-phosphate + Orthophosphate (R09771, EC 3.1.3.83). Catalysed by D-glycero-D-manno-heptose 1,7-bisphosphate phosphatase: TI83_04275.
Step 4: D-glycero-alpha-D-manno-Heptose 1-phosphate => GDP-D-glycero-alpha-D-manno-heptose. Reaction R09772. No gene is listed for this step.

Further reactions
* N-Acetyl-D-mannosamine 6-phosphate => N-Acetylneuraminate 9-phosphate. N-Acetylneuraminate 9-phosphate + Orthophosphate <=> N-Acetyl-D-mannosamine 6-phosphate + Phosphoenolpyruvate + H2O (R04435, EC 2.5.1.56, 2.5.1.57). Catalysed by sialic acid synthase: TI83_02490.
* GDP-mannose => GDP-4-dehydro-6-deoxy-D-mannose. GDP-mannose <=> GDP-4-dehydro-6-deoxy-D-mannose + H2O (R00888, EC 4.2.1.47). Catalysed by GDPmannose 4,6-dehydratase: TI83_08785, TI83_08790.
* D-Mannose 6-phosphate => 3-Deoxy-D-glycero-D-galacto-non-2-ulopyranosonate 9-phosphate. Phosphoenolpyruvate + D-Mannose 6-phosphate + H2O <=> 3-Deoxy-D-glycero-D-galacto-non-2-ulopyranosonate 9-phosphate + Orthophosphate (R11439, EC 2.5.1.132). Catalysed by sialic acid synthase: TI83_02490.
* UDP-glucose => UDP-glucuronate. UDP-glucose + H2O + 2 NAD+ <=> UDP-glucuronate + 2 NADH + 2 H+ (R00286, EC 1.1.1.22). Catalysed by UDPglucose 6-dehydrogenase: TI83_09405.
* alpha-D-Galactose => alpha-D-Galactose 1-phosphate. ATP + alpha-D-Galactose <=> ADP + alpha-D-Galactose 1-phosphate (R01092, EC 2.7.1.6). Catalysed by galactokinase: TI83_03150.
* UDP-glucose <=> UDP-alpha-D-galactose (R00291, EC 5.1.3.2). Catalysed by UDP-glucose 4-epimerase: TI83_07455, TI83_07505, TI83_08760.
* D-Glucose 1-phosphate => ADP-glucose. ATP + D-Glucose 1-phosphate <=> Diphosphate + ADP-glucose (R00948, EC 2.7.7.27). Catalysed by glucose-1-phosphate adenylyltransferase: TI83_06600.
* alpha-D-Glucose 6-phosphate <=> D-Fructose 6-phosphate (R13199, EC 5.3.1.9). Catalysed by glucose-6-phosphate isomerase: TI83_06745.
* D-Fructose => D-Fructose 6-phosphate. ATP + D-Fructose <=> ADP + D-Fructose 6-phosphate (R00760, EC 2.7.1.4). Catalysed by fructokinase: TI83_03480, TI83_08485.

Modules complete in this genome
* UDP-Glc biosynthesis, Glc => UDP-Glc (M00549)
* dTDP-L-Rha biosynthesis, Glc-1P => dTDP-L-Rha (M00793)
* UDP-GlcNAc biosynthesis, prokaryotes, Fru-6P => UDP-GlcNAc (M00909)
* UDP-MurNAc biosynthesis, Fru-6P => UDP-MurNAc (M00995)
* GDP-Man biosynthesis, Fru-6P => GDP-Man (M01000)
